Pathway: Nonribosomal peptide structures - Citrobacter sp. CRE-46
KEGG pathway cie01054
Organism: Citrobacter sp. CRE-46 (Prokaryotes > Bacteria > Enterobacteria > Citrobacter)
Projected from a reference pathway through KEGG orthologs, so not all of it need apply to this organism.
Only part of this genome's gene assignments is listed here.
Class: Metabolism > Metabolism of terpenoids and polyketides

[Genes]
- AN232_12990: amino acid racemase [K01779; EC 5.1.1.13]
